Methionine Metabolism in Escherichia coli UTI89 (genome 364106.46)
Subsystem of BiGGr 364106_46, a genome-scale metabolic model of Escherichia coli UTI89 (genome 364106.46). It holds 14 reactions and 9 genes.
The model file names no subsystems; reactions are grouped by the subsystem or pathway that their identifiers have in BiGG, VMH, KEGG or MetaCyc, so a group may be only a fragment of its pathway.

- L-homoserine + succinyl-CoA(5-) -> coenzyme A(4-) + O-succinyl-L-homoserinate(1-) in the cytosol. homoserine O-succinyltransferase (EC 2.3.1.46), encoded by MBPPAJAK_04237.
- acetyl-CoA(4-) + L-methionine <-> N-acetyl-L-methionine(1-) + coenzyme A(4-) + hydron in the cytosol. L-amino acid N-acyltransferase, encoded by MBPPAJAK_01528.
- L-cysteine zwitterion + O-succinyl-L-homoserinate(1-) -> L-cystathionine + hydron + succinate(2-) in the cytosol. O-succinylhomoserine lyase (L-cysteine) (EC 2.5.1.48), encoded by MBPPAJAK_04194.
- L-cystathionine + water -> L-homocysteine zwitterion + ammonium + pyruvate in the cytosol. cystathionine b-lyase (EC 4.4.1.8), encoded by MBPPAJAK_03187 or MBPPAJAK_01667.
- (S)-S-adenosyl-L-methionine + L-homocysteine zwitterion -> S-adenosyl-L-homocysteine zwitterion + hydron + L-methionine in the cytosol. homocysteine S-methyltransferase (EC 2.1.1, 2.1.1.10), encoded by GAP.
- S-adenosyl-L-homocysteine zwitterion + water -> adenine + S-(5-deoxy-D-ribos-5-yl)-L-homocysteine in the cytosol. S-adenosylhomocysteine nucleosidase (EC 3.2.2.9), encoded by MBPPAJAK_00159.
- S-(5-deoxy-D-ribos-5-yl)-L-homocysteine -> (S)-4,5-dihydroxypentane-2,3-dione + L-homocysteine zwitterion in the cytosol. S-ribosylhomocysteine cleavage enzyme (EC 4.4.1.21), encoded by MBPPAJAK_02829.
- (S)-4,5-dihydroxypentane-2,3-dione -> (2R,4S)-2-methyl-2,4-dihydroxydihydrofuran-3-one in the cytosol. 4,5-dihydroxy-2,3-pentanedione cyclization (spontaneous), spontaneous (no gene).
- water + (2R,4S)-2-methyl-2,4-dihydroxydihydrofuran-3-one -> (2R,4S)-2-methyltetrahydrofuran-2,3,3,4-tetrol in the cytosol. (2R,4S)-2-methyl-2,3,3,4-tetrahydroxytetrahydrofuran synthesis (spontaneous), spontaneous (no gene).
- ATP(4-) + (S)-4,5-dihydroxypentane-2,3-dione -> ADP(3-) + (2S)-2-hydroxy-3,4-diketopentyl phosphate(2-) + hydron in the cytosol. autoinducer-2 kinase, encoded by GAP.
- L-homocysteine zwitterion + S-methyl-L-methionine -> hydron + 2 L-methionine in the cytosol. Homocysteine Methyltransferase (EC 2.1.1.10), encoded by GAP.
- ATP(4-) + water + L-methionine -> (S)-S-adenosyl-L-methionine + hydrogenphosphate + diphosphate(3-) in the cytosol. methionine adenosyltransferase (EC 2.5.1.6), encoded by MBPPAJAK_03094.
- hydrogen peroxide + L-methionine -> water + L-methionine (S)-S-oxide in the cytosol. methionine oxidation (spontaneous), spontaneous (no gene).
- hydrogen peroxide + L-methionine -> water + L-methionine (R)-S-oxide in the cytosol. methionine oxidation 2 (spontaneous), spontaneous (no gene).